Reactions with no subsystem in Escherichia coli str. K-12 substr. MG1655
Subsystem of Escherichia coli str. K-12 substr. MG1655 (csbl/Jenior_RIPTiDe_2020), a genome-scale metabolic model of Escherichia coli str. K-12 substr. MG1655. It holds 1 reaction.

1. E. coli biomass objective function (iJO1366) - WT - with 53.95 GAM estimate (BIOMASS_Ec_iJO1366_WT_53p95M)
   0.000223 10-Formyltetrahydrofolate [cytosol] + 0.000223 2-Demethylmenaquinol 8 [cytosol] + 2.5e-05 [2Fe-2S] iron-sulfur cluster [cytosol] + 0.000248 [4Fe-4S] iron-sulfur cluster [cytosol] + 0.000223 5-Methyltetrahydrofolate [cytosol] + 0.000279 Acetyl-CoA [cytosol] + 0.000223 Adenosylcobalamin [cytosol] + 0.499149 L-Alanine [cytosol] + 0.000223 S-Adenosyl-L-methionine [cytosol] + 0.28742 L-Arginine [cytosol] + 0.234232 L-Asparagine [cytosol] + 0.234232 L-Aspartate [cytosol] + 54.12 ATP [cytosol] + 0.000116 Bis-molybdopterin guanine dinucleotide [cytosol] + 2e-06 Biotin [cytosol] + 0.004952 Calcium [cytosol] + 0.000223 Chorismate [cytosol] + 0.004952 Chloride [cytosol] + 0.002944 Cardiolipin (tetrahexadecanoyl, n-C16:0) [periplasm] + 0.00229 Cardiolipin (tetrahexadec-9-enoyl, n-C16:1) [periplasm] + 0.00118 Cardiolipin (tetraoctadec-11-enoyl, n-C18:1) [periplasm] + 0.000168 CoA [cytosol] + 2.4e-05 Co2+ [cytosol] + 0.008151 Core oligosaccharide lipid A [extracellular space] + 0.129799 CTP [cytosol] + 0.000674 Copper [cytosol] + 0.088988 L-Cysteine [cytosol] + 0.024805 DATP [cytosol] + 0.025612 DCTP [cytosol] + 0.025612 DGTP [cytosol] + 0.024805 DTTP [cytosol] + 0.000223 Enterochelin [cytosol] + 0.000223 FAD [cytosol] + 0.006388 Fe2+ [cytosol] + 0.007428 Iron (Fe3+) [cytosol] + 0.255712 L-Glutamine [cytosol] + 0.255712 L-Glutamate [cytosol] + 0.595297 Glycine [cytosol] + 0.154187 Glycogen [cytosol] + 0.000223 Reduced glutathione [cytosol] + 0.209121 GTP [cytosol] + 48.7529 H2O [cytosol] + 0.000223 Heme O [cytosol] + 0.092056 L-Histidine [cytosol] + 0.282306 L-Isoleucine [cytosol] + 0.18569 Potassium [cytosol] + 0.437778 L-Leucine [cytosol] + 3e-06 Lipoate (protein bound) [cytosol] + 0.333448 L-Lysine [cytosol] + 3.1e-05 Malonyl CoA [cytosol] + 0.149336 L-Methionine [cytosol] + 0.008253 Magnesium [cytosol] + 0.000223 5,10-Methylenetetrahydrofolate [cytosol] + 0.000658 Manganese [cytosol] + 7e-06 Molybdate [cytosol] + 7e-06 Molybdopterin cytosine dinucleotide [cytosol] + 7e-06 Molybdopterin guanine dinucleotide [cytosol] + 0.000223 Menaquinol 8 [cytosol] + 0.001345 Two linked disacharide tripeptide murein units (uncrosslinked, middle of chain) [periplasm] + 0.000605 Two disacharide linked murein units, tripeptide crosslinked tetrapeptide (A2pm->D-ala) (middle of chain) [periplasm] + 0.005381 Two linked disacharide tetrapeptide murein units (uncrosslinked, middle of chain) [periplasm] + 0.005448 Two disacharide linked murein units, tetrapeptide corsslinked tetrapeptide (A2pm->D-ala) (middle of chain) [periplasm] + 0.000673 Three disacharide linked murein units (tetrapeptide crosslinked tetrapeptide (A2pm->D-ala) & tetrapeptide corsslinked tetrapeptide (A2pm->D-ala)) (middle of chain) [periplasm] + 0.001787 NAD+ [cytosol] + 4.5e-05 NADH [cytosol] + 0.000112 NADP+ [cytosol] + 0.000335 NADPH [cytosol] + 0.012379 Ammonium [cytosol] + 0.000307 Nickel [cytosol] + 0.012366 Phosphatidylethanolamine (dihexadecanoyl, n-C16:0) [cytosol] + 0.031798 Phosphatidylethanolamine (dihexadecanoyl, n-C16:0) [periplasm] + 0.009618 Phosphatidylethanolamine (dihexadec-9enoyl, n-C16:1) [cytosol] + 0.024732 Phosphatidylethanolamine (dihexadec-9enoyl, n-C16:1) [periplasm] + 0.004957 Phosphatidylethanolamine (dioctadec-11-enoyl, n-C18:1) [cytosol] + 0.012747 Phosphatidylethanolamine (dioctadec-11-enoyl, n-C18:1) [periplasm] + 0.005707 Phosphatidylglycerol (dihexadecanoyl, n-C16:0) [cytosol] + 0.004892 Phosphatidylglycerol (dihexadecanoyl, n-C16:0) [periplasm] + 0.004439 Phosphatidylglycerol (dihexadec-9-enoyl, n-C16:1) [cytosol] + 0.003805 Phosphatidylglycerol (dihexadec-9-enoyl, n-C16:1) [periplasm] + 0.002288 Phosphatidylglycerol (dioctadec-11-enoyl, n-C18:1) [cytosol] + 0.001961 Phosphatidylglycerol (dioctadec-11-enoyl, n-C18:1) [periplasm] + 0.180021 L-Phenylalanine [cytosol] + 0.000223 Protoheme [cytosol] + 0.214798 L-Proline [cytosol] + 0.03327 Putrescine [cytosol] + 0.000223 Pyridoxal 5'-phosphate [cytosol] + 0.000223 Ubiquinol-8 [cytosol] + 0.000223 Riboflavin [cytosol] + 0.209684 L-Serine [cytosol] + 0.000223 Siroheme [cytosol] + 0.004126 Sulfate [cytosol] + 0.006744 Spermidine [cytosol] + 9.8e-05 Succinyl-CoA [cytosol] + 0.000223 5,6,7,8-Tetrahydrofolate [cytosol] + 0.000223 Thiamine diphosphate [cytosol] + 0.246506 L-Threonine [cytosol] + 0.055234 L-Tryptophan [cytosol] + 0.133993 L-Tyrosine [cytosol] + 5.5e-05 Undecaprenyl diphosphate [cytosol] + 0.140101 UTP [cytosol] + 0.411184 L-Valine [cytosol] + 0.000324 Zinc [cytosol] → 53.95 ADP [cytosol] + 53.95 H+ [cytosol] + 53.9459 Phosphate [cytosol] + 0.749831 Diphosphate [cytosol]